Cardiolipin Biosynthesis CL(22:6(4Z,7Z,10Z,13Z,16Z,19Z)/20:5(5Z,8Z,11Z,14Z,17Z)/20:5(5Z,8Z,11Z,14Z,17Z)/22:6(4Z,7Z,10Z,13Z,16Z,19Z)) (SMP0338700)

Organism: Mus musculus
Category: Metabolite Pathway / Metabolic

Description:
Cardiolipin (CL) is an important component of the inner mitochondrial membrane where it constitutes about 20% of the total lipid composition. It is essential for the optimal function of numerous enzymes that are involved in mitochondrial energy metabolism (Wikipedia). Cardiolipin biosynthesis occurs mainly in the mitochondria, but there also exists an alternative synthesis route for CDP-diacylglycerol that takes place in the endoplasmic reticulum. This second route may supplement this pathway. All membrane-localized enzymes are coloured dark green in the image. First, dihydroxyacetone phosphate (or glycerone phosphate) from glycolysis is used by the cytosolic enzyme glycerol-3-phosphate dehydrogenase [NAD(+)] to synthesize sn-glycerol 3-phosphate. Second, the mitochondrial outer membrane enzyme glycerol-3-phosphate acyltransferase esterifies an acyl-group to the sn-1 position of sn-glycerol 3-phosphate to form 1-acyl-sn-glycerol 3-phosphate (lysophosphatidic acid or LPA). Third, the enzyme 1-acyl-sn-glycerol-3-phosphate acyltransferase converts LPA into phosphatidic acid (PA or 1,2-diacyl-sn-glycerol 3-phosphate) by esterifying an acyl-group to the sn-2 position of the glycerol backbone. PA is then transferred to the inner mitochondrial membrane to continue cardiolipin synthesis. Fourth, magnesium-dependent phosphatidate cytidylyltransferase catalyzes the conversion of PA into CDP-diacylglycerol. Fifth, CDP-diacylglycerol--glycerol-3-phosphate 3-phosphatidyltransferase synthesizes phosphatidylglycerophosphate (PGP). Sixth, phosphatidylglycerophosphatase and protein-tyrosine phosphatase dephosphorylates PGP to form phosphatidylglycerol (PG). Last, cardiolipin synthase catalyzes the synthesis of cardiolipin by transferring a phosphatidyl group from a second CDP-diacylglycerol to PG. It requires a divalent metal cation cofactor.

References:
PMID 3027100, PMID 3755721, PMID 3015943, PMID 1721057, PMID 16682971, PMID 16141072